Organism: Homo sapiens
Category: Metabolic

Description
A triglyceride (TG, triacylglycerol, TAG, or triacylglyceride) is an ester derived from glycerol and three fatty acids. Triglycerides are the main constituents of body fat in humans and other animals, as well as vegetable fat. They are also present in the blood to enable the bidirectional transference of adipose fat and blood glucose from the liver, and are a major component of human skin oils. (Wikipedia) De novo biosynthesis of triglycerides is also known as the phosphatidic acid pathway, and it is mainly associated with the liver and adipose tissue. All membrane-localized enzymes are coloured dark green in the image. First, dihydroxyacetone phosphate (or glycerone phosphate) from glycolysis is used by the cytosolic enzyme glycerol-3-phosphate dehydrogenase [NAD(+)] to synthesize sn-glycerol 3-phosphate. Second, the mitochondrial outer membrane enzyme glycerol-3-phosphate acyltransferase esterifies an acyl-group to the sn-1 position of sn-glycerol 3-phosphate to form 1-acyl-sn-glycerol 3-phosphate (lysophosphatidic acid or LPA). The next three steps are localized to the endoplasmic reticulum membrane. The enzyme 1-acyl-sn-glycerol-3-phosphate acyltransferase converts LPA into phosphatidic acid (1,2-diacyl-sn-glycerol 3-phosphate) by esterifying an acyl-group to the sn-2 position of the glycerol backbone. Next, magnesium-dependent phosphatidate phosphatase catalyzes the conversion of phosphatidic acid into diacylglycerol. Last, the enzyme diacylglycerol O-acyltransferase synthesizes triacylglycerol from diacylglycerol and a fatty acyl-CoA.

Proteins
Glycerol-3-phosphate acyltransferase 1, mitochondrial (GPAM, Q9HCL2); Glycerol-3-phosphate dehydrogenase [NAD(+)], cytoplasmic (GPD1, P21695); 1-acyl-sn-glycerol-3-phosphate acyltransferase alpha (AGPAT1, Q99943); Diacylglycerol O-acyltransferase 1 (DGAT1, O75907); Phosphatidate phosphatase LPIN1 (LPIN1, Q14693)

Metabolites
Coenzyme A; DG(16:0/22:5(4Z,7Z,10Z,13Z,16Z)/0:0); Dihydroxyacetone phosphate; Glycerol 3-phosphate; Hydrogen Ion; LPA(16:0/0:0); NAD; NADH; Nervonoyl-CoA; Osbondoyl-CoA; PA(16:0/22:5(4Z,7Z,10Z,13Z,16Z)); Palmityl-CoA; Phosphate; TG(16:0/22:5(4Z,7Z,10Z,13Z,16Z)/24:1(15Z)); Water

Reactions
1. NADH + Dihydroxyacetone phosphate + Hydrogen Ion => NAD + Glycerol 3-phosphate; enzyme: Glycerol-3-phosphate dehydrogenase [NAD(+)], cytoplasmic (GPD1)
2. Palmityl-CoA + Glycerol 3-phosphate => Coenzyme A + LPA(16:0/0:0); enzyme: Glycerol-3-phosphate acyltransferase 1, mitochondrial (GPAM)
3. Osbondoyl-CoA + LPA(16:0/0:0) => Coenzyme A + PA(16:0/22:5(4Z,7Z,10Z,13Z,16Z)); enzyme: 1-acyl-sn-glycerol-3-phosphate acyltransferase alpha (AGPAT1)
4. Water + PA(16:0/22:5(4Z,7Z,10Z,13Z,16Z)) => DG(16:0/22:5(4Z,7Z,10Z,13Z,16Z)/0:0) + Phosphate; enzyme: Phosphatidate phosphatase LPIN1 (LPIN1)
5. Nervonoyl-CoA + DG(16:0/22:5(4Z,7Z,10Z,13Z,16Z)/0:0) => Coenzyme A + TG(16:0/22:5(4Z,7Z,10Z,13Z,16Z)/24:1(15Z)); enzyme: Diacylglycerol O-acyltransferase 1 (DGAT1)

Linked pathways
Glycolysis via Dihydroxyacetone phosphate

References
PMID 18238778, PMID 21873652, PMID 16214399, PMID 8944226, PMID 24549054, PMID 7772607, PMID 14702039, PMID 17974005

Pathway: De Novo Triacylglycerol Biosynthesis TG(16:0/22:5(4Z,7Z,10Z,13Z,16Z)/24:1(15Z)) (SMP0018082, PW018957)